863372.38 (emmamglass/ProbioticsAndWomensHealth): Butanoate metabolism
Organism: Herbaspirillum huttiense
5 reactions and 8 genes.
The model file names no subsystems; reactions are grouped by the subsystem or pathway that their identifiers have in BiGG, VMH, KEGG or MetaCyc, so a group may be only a fragment of its pathway.
The model names genes by KEGG entries, such as jpo:G7058_01640. These are probably homologs, not this organism's own genes.

- (S,S)-2,3-Butanediol + NAD ⇌ NADH + H+ + ACTN in the cytosol. (S,S)-Butane-2,3-diol:NAD+ oxidoreductase (EC 1.1.1.76), encoded by jpo:G7058_01640 or rtr:RTCIAT899_PA00800 or tpro:Ga0080559_TMP2472 or hhf:E2K99_13135.
- ACTN + NAD ⇌ DTYL + NADH + H+ in the cytosol. Acetoin:NAD+ oxidoreductase (EC 1.1.1.-, 1.1.1.304, 1.1.1.5), encoded by jpo:G7058_01640 or rtr:RTCIAT899_PA00800 or tpro:Ga0080559_TMP2472 or hhf:E2K99_13135.
- D-Malate + NAD ⇌ NADH + CO2 + Pyruvate in the cytosol. (R)-Malate:NAD+ oxidoreductase (decarboxylating) (EC 1.1.1.83), encoded by hhf:E2K99_17210 or hhf:E2K99_07410.
- Maleate ⇌ Fumarate in the cytosol. Maleate cis-trans-isomerase (EC 5.2.1.1), encoded by hhf:E2K99_19195.
- NADH + H+ + 4-Oxobutanoate ⇌ 4-Hydroxybutanoate + NAD in the cytosol. 4-Hydroxybutanoate:NAD+ oxidoreductase (EC 1.1.1.61, 1.2.1.16), encoded by hhf:E2K99_00985.

Genes: jpo:G7058_01640, rtr:RTCIAT899_PA00800, tpro:Ga0080559_TMP2472, hhf:E2K99_13135, hhf:E2K99_17210, hhf:E2K99_07410, hhf:E2K99_19195, hhf:E2K99_00985